One subsystem of Model Exported from COBRA Toolbox (hongzhonglu/yeast_GEM_multi_omics_analysis), a genome-scale metabolic model of Saccharomyces cerevisiae S288C: 11 reactions and 10 genes.

reaction | equation | compartment | EC | gene rule | PMID
5'-nucleotidase (CMP) | CMP + H2O → cytidine + phosphate | cytoplasm | - | PHM8 or SDT1 | -
5'-nucleotidase (UMP) | H2O + UMP → phosphate + uridine | cytoplasm | - | PHM8 or SDT1 | -
NADH kinase | ATP + NADH → ADP + H+ + NADPH | cytoplasm | - | YEF1 or UTR1 | -
NAPRtase | ATP + H+ + nicotinate + PRPP → ADP + diphosphate + nicotinic acid D-ribonucleotide + phosphate | cytoplasm | - | NPT1 | -
nicotinate-nucleotide adenylyltransferase | ATP + H+ + nicotinic acid D-ribonucleotide → deamido-NAD(+) + diphosphate | cytoplasm | - | NMA2 or NMA1 | -
NAD synthase | ATP + deamido-NAD(+) + H2O + L-glutamine → AMP + diphosphate + H+ + L-glutamate + NAD | cytoplasm | - | QNS1 | -
NAPRtase | ATP + H+ + nicotinate + PRPP → ADP + diphosphate + nicotinic acid D-ribonucleotide + phosphate | cytoplasm | - | NPT1 | -
nicotinamide-nucleotide adenylyltransferase | ATP + H+ + NMN → diphosphate + NAD | cytoplasm | - | POF1 or NMA1 | -
nicotinamide-nucleotide adenylyltransferase | ATP + H+ + NMN → diphosphate + NAD | cytoplasm | - | NMA2 or NMA1 | -
nicotinate-nucleotide diphosphorylase (carboxylating) | 2 H+ + PRPP + quinolinate → CO2 + diphosphate + nicotinic acid D-ribonucleotide | cytoplasm | - | BNA6 | -
nicotinate-nucleotide diphosphorylase (carboxylating) | 2 H+ + PRPP + quinolinate → CO2 + diphosphate + nicotinic acid D-ribonucleotide | cytoplasm | - | BNA6 | -

Subsystem: Nicotinate and nicotinamide metabolism